Fatty acid synthesis in an organism or community that the file does not name
Subsystem of NbombycisCQ1 (maureencarey/paradigm), a genome-scale metabolic model of an organism or community that the file does not name. It holds 4 reactions and 1 gene.
The model file names no subsystems; reactions are grouped by the subsystem or pathway that their identifiers have in BiGG, VMH, KEGG or MetaCyc, so a group may be only a fragment of its pathway.

1. C190cSN
   S-Adenosyl-L-methionine + Cis-octadec-11-enoyl-[acyl-carrier protein] (n-C18:1) -> S-Adenosyl-L-homocysteine + 19 carbon cyclopropane-ACP + H+  (cytoplasm)
   Genes: NBO_4g0009-t26_1-p1

2. 3-hydroxy-octadecanoyl-ACP synthesis
   2 H+ + Malonyl-[acyl-carrier protein] + NADPH + Palmitoyl-ACP (n-C16:0ACP) -> (R)-3-Hydroxyoctadecanoyl-[acyl-carrier protein] + Acyl carrier protein + CO2 + NADP+  (cytoplasm)
   Genes: NBO_4g0009-t26_1-p1

3. C180SN
   Acetoacetyl-ACP + 23 H+ + 7 Malonyl-[acyl-carrier protein] + 16 NADPH -> 7 Acyl carrier protein + 7 CO2 + 8 H2O + 16 NADP+ + Octadecanoyl-ACP (n-C18:0ACP)  (cytoplasm)
   Genes: NBO_4g0009-t26_1-p1

4. Butyrate Coenzyme A Ligase
   ATP + CoA + Decanoate (n-C10:0) -> AMP + Decanoyl-CoA (n-C10:0CoA) + Diphosphate  (cytoplasm)